Organism: Caenorhabditis elegans
Category: Metabolic

Description
A triglyceride (TG, triacylglycerol, TAG, or triacylglyceride) is an ester derived from glycerol and three fatty acids. Triglycerides are the main constituents of body fat in humans and other animals, as well as vegetable fat (Wikipedia). De novo biosynthesis of triglycerides is also known as the phosphatidic acid pathway. All membrane-localized enzymes are coloured dark green in the image. First, dihydroxyacetone phosphate (or glycerone phosphate) from glycolysis is used by the cytoplasmic enzyme glycerol-3-phosphate dehydrogenase [NAD(+)] to synthesize sn-glycerol 3-phosphate. Second, the mitochondrial outer membrane enzyme glycerol-3-phosphate acyltransferase esterifies an acyl-group to the sn-1 position of sn-glycerol 3-phosphate to form 1-acyl-sn-glycerol 3-phosphate (lysophosphatidic acid or LPA). The next three steps are localized to the endoplasmic reticulum membrane. The enzyme 1-acyl-sn-glycerol-3-phosphate acyltransferase converts LPA into phosphatidic acid (1,2-diacyl-sn-glycerol 3-phosphate) by esterifying an acyl-group to the sn-2 position of the glycerol backbone. Next, phosphatidate phosphatase catalyzes the conversion of phosphatidic acid into diacylglycerol. Last, the enzyme diacylglycerol O-acyltransferase synthesizes triacylglycerol from diacylglycerol and a fatty acyl-CoA.

Proteins
Probable glycerol-3-phosphate dehydrogenase 2 (gpdh-2, P34517); O-acyltransferase (mboa-2, Q9NCE1); LiPIN (Mammalian lipodystrophy associated) homolog (lpin-1, Q9XXT5); Putative 1-acyl-sn-glycerol-3-phosphate acyltransferase acl-1 (acl-1, Q93841); Probable glycerol-3-phosphate acyltransferase, mitochondrial (acl-6, Q22949)

Metabolites
Coenzyme A; DG(18:1(11Z)/20:3(5Z,8Z,11Z)/0:0); Dihydroxyacetone phosphate; Glycerol 3-phosphate; Hydrogen Ion; LPA(18:1(11Z)/0:0); Meadoyl-CoA; NAD; NADH; PA(18:1(11Z)/20:3(5Z,8Z,11Z)); Phosphate; TG(18:1(11Z)/20:3(5Z,8Z,11Z)/20:3(5Z,8Z,11Z)); Water; cis-Vaccenoyl-CoA

Steps
1. NADH + Dihydroxyacetone phosphate + Hydrogen Ion => NAD + Glycerol 3-phosphate; catalysed by Glycerol-3-phosphate dehydrogenase [NAD(+)], cytoplasmic (gpdh-2)
2. Glycerol 3-phosphate + cis-Vaccenoyl-CoA => Coenzyme A + LPA(18:1(11Z)/0:0); catalysed by Probable glycerol-3-phosphate acyltransferase, mitochondrial (acl-6)
3. Transport: LPA(18:1(11Z)/0:0) [Mitochondrial Outer Membrane] => LPA(18:1(11Z)/0:0) [Endoplasmic Reticulum Membrane]
4. Meadoyl-CoA + LPA(18:1(11Z)/0:0) => Coenzyme A + PA(18:1(11Z)/20:3(5Z,8Z,11Z)); catalysed by Putative 1-acyl-sn-glycerol-3-phosphate acyltransferase acl-1 (acl-1)
5. Water + PA(18:1(11Z)/20:3(5Z,8Z,11Z)) => DG(18:1(11Z)/20:3(5Z,8Z,11Z)/0:0) + Phosphate; catalysed by LiPIN (Mammalian lipodystrophy associated) homolog (lpin-1)
6. Meadoyl-CoA + DG(18:1(11Z)/20:3(5Z,8Z,11Z)/0:0) => Coenzyme A + TG(18:1(11Z)/20:3(5Z,8Z,11Z)/20:3(5Z,8Z,11Z)); catalysed by O-acyltransferase (mboa-2)

Linked pathways
Glycolysis via Dihydroxyacetone phosphate

Pathway: De Novo Triacylglycerol Biosynthesis TG(18:1(11Z)/20:3(5Z,8Z,11Z)/20:3(5Z,8Z,11Z)) (SMP0086224, PW087243)